Intracellular demand in Lactiplantibacillus plantarum WCFS1
Subsystem of community_model_Steady_com (Aruldoss-Immanuel/Community_model), a genome-scale metabolic model of Lactiplantibacillus plantarum WCFS1. It holds 6 reactions.
The model file names no subsystems; reactions are grouped by the subsystem or pathway that their identifiers have in BiGG, VMH, KEGG or MetaCyc, so a group may be only a fragment of its pathway.

Boundary reactions, cytosol, leaves the system: S-Adenosyl-4-methylthio-2-oxobutanoate; 5-deoxyribose; Oxamate; Aminoacetaldehyde; P-Cresol; (2R,4S)-2-methyl-2,3,3,4-tetrahydroxytetrahydrofuran.